Valine, leucine and isoleucine biosynthesis in Staphylococcus aureus subsp. aureus DSM 20231
Subsystem of 1241616.6 (emmamglass/PATHGENN), a genome-scale metabolic model of Staphylococcus aureus subsp. aureus DSM 20231. It holds 16 reactions and 10 genes.
The model file names no subsystems; reactions are grouped by the subsystem or pathway that their identifiers have in BiGG, VMH, KEGG or MetaCyc, so a group may be only a fragment of its pathway.
Gene identifiers with a prefix, such as sau:SA1858, appear to be sequence matches in KEGG and can belong to other species.

1. Dihydroxy-Acid Dehydratase, EC 4.2.1.9
   2,3-Dihydroxy-3-methylvalerate → 3MOP + H2O  (cytosol)
   Genes: sau:SA1858

2. (R)-2,3-Dihydroxy-3-methylbutanoate:NADP+ oxidoreductase, EC 1.1.1.86
   NADP + 2,3-Dihydroxy-isovalerate ⇌ NADPH + H+ + 2-Oxo-3-hydroxyisovalerate  (cytosol)
   Genes: sac:SACOL2045

3. (S)-2-Acetolactate methylmutase, EC 1.1.1.86, 5.4.99.3
   (2S)-2-hydroxy-2-methyl-3-oxobutanoate ⇌ 2-Oxo-3-hydroxyisovalerate  (cytosol)
   Genes: sac:SACOL2045

4. (R)-2,3-Dihydroxy-3-methylpentanoate:NADP+ oxidoreductase, EC 1.1.1.86
   NADP + 2,3-Dihydroxy-3-methylvalerate ⇌ NADPH + H+ + (R)-3-Hydroxy-3-methyl-2-oxopentanoate  (cytosol)
   Genes: sac:SACOL2045

5. (S)-2-Aceto-2-hydroxybutanoate:NADP+ oxidoreductase (isomerizing), EC 1.1.1.86, 5.4.99.3
   2-Aceto-2-hydroxybutanoate ⇌ (R)-3-Hydroxy-3-methyl-2-oxopentanoate  (cytosol)
   Genes: sac:SACOL2045

6. Isopropylmalate Isomerase, EC 4.2.1.33
   3-Isopropylmalate ⇌ 2-Isopropylmaleate + H2O  (cytosol)
   Genes: sac:SACOL2049 or sau:SA1864

7. Isopropylmalate Isomerase, EC 4.2.1.33
   2-Isopropylmalate ⇌ H2O + 2-Isopropylmaleate  (cytosol)
   Genes: sac:SACOL2049 or sau:SA1864

8. (R)-2-Methylmalate Hydro-Lyase, EC 4.2.1.35
   D-Citramalate ⇌ H2O + Citraconate  (cytosol)
   Genes: sac:SACOL2049 or sau:SA1864

9. 2-methylmaleate hydratase
   Citraconate + H2O ⇌ D-erythro-3-Methylmalate  (cytosol)
   Genes: sac:SACOL2049 or sau:SA1864

10. (2R,3S)-3-methylmalate:NAD+ oxidoreductase, EC 1.1.1.85
   NAD + D-erythro-3-Methylmalate → NADH + CO2 + 2-Oxobutyrate  (cytosol)
   Genes: sao:SAOUHSC_02286

11. Acetolactate Synthase, EC 2.2.1.6
   Pyruvate + H+ + 2-Oxobutyrate ⇌ CO2 + 2-Aceto-2-hydroxybutanoate  (cytosol)
   Genes: sau:SA1860 or sao:SAOUHSC_02468 or sac:SACOL2043

12. (S)-2-acetolactate pyruvate-lyase (carboxylating), EC 2.2.1.6, 4.1.3.18
   2 Pyruvate + H+ → CO2 + (2S)-2-hydroxy-2-methyl-3-oxobutanoate  (cytosol)
   Genes: sau:SA1860 or sao:SAOUHSC_02468 or sac:SACOL2043

13. (R)-2,3-Dihydroxy-3-methylbutanoate:NADP+ oxidoreductase (isomerizing), EC 1.1.1.86
   (2S)-2-hydroxy-2-methyl-3-oxobutanoate + NADPH + H+ ⇌ NADP + (2R)-2,3-dihydroxy-3-methylbutanoate  (cytosol)
   Genes: sac:SACOL2045

14. (R)-2,3-Dihydroxy-3-methylbutanoate hydro-lyase, EC 4.2.1.9
   (2R)-2,3-dihydroxy-3-methylbutanoate → 3-Methyl-2-oxobutanoate + H2O  (cytosol)
   Genes: sau:SA1858

15. 2-Isopropylmalate Synthase, EC 2.3.3.13, 4.1.3.12
   H2O + Acetyl-CoA + 3-Methyl-2-oxobutanoate → CoA + H+ + 2-Isopropylmalate  (cytosol)
   Genes: sac:SACOL2046 or sao:SAOUHSC_00914

16. (2R,3S)-3-isopropylmalate:NAD+ oxidoreductase, EC 1.1.1.85
   NAD + 3-Isopropylmalate ⇌ 2-isopropyl-3-oxosuccinate + NADH + H+  (cytosol)
   Genes: sao:SAOUHSC_02286